Sulfur cycle - Deinococcus actinosclerus
KEGG pathway dab01320
Organism: Deinococcus actinosclerus (Prokaryotes > Bacteria > Deinococcota > Deinococcus)
Genes are placed on KEGG's reference pathway by orthology. The organism may not use every step.
Class: Pathway map

Sulfur is one of the six most common chemical elements CHNOPS that constitute living organisms. This map shows a biogeochemical cycle of sulfur compounds and how different microorganisms are responsible for chemical transformations under different environments including atmospheric, hydrospheric and lithospheric environments. Details of chemical reactions and responsible enzymes are shown in map00920 for Sulfur metabolism. Here chemical transformations are represented by KEGG modules, including sulfur reduction from elemental sulfur to hydrogen sulfide by sulfur-reducing bacteria and archaea, sulfide oxidation from hydrogen sulfide to elemental sulfur by sulfur-oxidizing phototrophs, sulfur oxidataion from thiosulfate to sulfate by sulfur-oxidizing chemotrophs, dissimilatory sulfate reduction by sulfate-reducing bacteria and archaea, and assimilatory sulfate reduction by both prokaryotes and eukaryotes excluding animals.

Assimilatory sulfate reduction, sulfate => H2S (module M00176, complete in this genome)
1. Sulfate => Adenylyl sulfate. ATP + Sulfate <=> Diphosphate + Adenylyl sulfate (R00529, EC 2.7.7.4). Catalysed by sulfate adenylyltransferase: sat (AUC44_06560).
2. Adenylyl sulfate => 3'-Phosphoadenylyl sulfate. ATP + Adenylyl sulfate <=> ADP + 3'-Phosphoadenylyl sulfate (R00509, EC 2.7.1.25). Catalysed by adenylylsulfate kinase: AUC44_06570.
3. 3'-Phosphoadenylyl sulfate => Sulfite. Thioredoxin + 3'-Phosphoadenylyl sulfate <=> Thioredoxin disulfide + Sulfite + Adenosine 3',5'-bisphosphate (R02021, EC 1.8.4.8). Catalysed by phosphoadenosine phosphosulfate reductase: AUC44_06565.
4. Sulfite => Hydrogen sulfide. Hydrogen sulfide + 6 Oxidized ferredoxin + 3 H2O <=> Sulfite + 6 Reduced ferredoxin + 6 H+ (R00859, EC 1.8.7.1). Catalysed by sulfite reductase (ferredoxin): AUC44_06575.

Further reactions
Hydrogen sulfide => L-Cysteine. O-Acetyl-L-serine + Hydrogen sulfide <=> L-Cysteine + Acetate (R00897, EC 2.5.1.47). Catalysed by cysteine synthase: AUC44_10695.

Modules complete in this genome
Assimilatory sulfate reduction, sulfate => H2S (M00176)
